One subsystem of 1382927.3 (emmamglass/PATHGENN), a genome-scale metabolic model of Helicobacter pylori oki898: 3 reactions and 3 genes.
The model file names no subsystems; reactions are grouped by the subsystem or pathway that their identifiers have in BiGG, VMH, KEGG or MetaCyc, so a group may be only a fragment of its pathway.
Identifiers like hpyj:HPOKI898_05900 are KEGG genes, often of other species, which seem to stand in for this genome's matching genes.

1. (5-L-Glutamyl)-Peptide:Taurine 5-Glutamyltransferase, EC 2.3.2.2
   Taurine + (5-L-Glutamyl)-peptide ⇌ 5-Glutamyl-taurine + Peptide  (cytosol)
   Genes: hpyj:HPOKI898_05900

2. Acetyl-Coa:Phosphate Acetyltransferase, EC 2.3.1.8
   Phosphate + Acetyl-CoA ⇌ CoA + Acetylphosphate  (cytosol)
   Genes: hpyj:HPOKI898_04740

3. Acetate Kinase (Ec:2.7.2.1), EC 2.7.2.15
   ATP + Acetate ⇌ ADP + Acetylphosphate  (cytosol)
   Genes: hpyj:HPOKI898_04735

Subsystem: Taurine and hypotaurine metabolism